Zeatin biosynthesis in Helicobacter pylori GAM118Bi
Subsystem of AGORA2 Helicobacter pylori GAM118Bi, a genome-scale metabolic model of Helicobacter pylori GAM118Bi, version 2.01. It holds 3 reactions and 3 genes.
Reactions are grouped by the subsystem they have in other AGORA2 strains.

1. 2-Isopentenyl-diphosphate:ATP delta2-isopentenyltransferase
   ATP + Dimethylallyl diphosphate + proton ⇌ Isopentenyladenosine-5-triphosphate + Diphosphate  (cytoplasm)
   Genes: WP_001930188.1 or HMPREF1399_RS05610

2. O-Acetyl-L-serine acetate-lyase (adding N6-substituted adenine)
   O-Acetyl-L-serine + trans-Zeatin ⇌ Acetate + proton + Lupinate  (cytoplasm)
   Genes: WP_001935036.1

3. 2-Isopentenyl-diphosphate:ADP delta2-isopentenyltransferase
   ADP + Dimethylallyl diphosphate + proton ⇌ Isopnetenyladenosine-5-diphosphate + Diphosphate  (cytoplasm)
   Genes: WP_001930188.1 or HMPREF1399_RS05610

Genes: WP_001930188.1, HMPREF1399_RS05610, WP_001935036.1